# Cardiolipin Biosynthesis CL(a-15:0/16:0/16:0/i-22:0) (SMP0685255)

Organism: Rattus norvegicus
Category: Metabolite Pathway / Metabolic
Propagated by homology from SMP0234898

## Summary
Cardiolipin (CL) is an important component of the inner mitochondrial membrane where it constitutes about 20% of the total lipid composition. It is essential for the optimal function of numerous enzymes that are involved in mitochondrial energy metabolism (Wikipedia). Cardiolipin biosynthesis occurs mainly in the mitochondria, but there also exists an alternative synthesis route for CDP-diacylglycerol that takes place in the endoplasmic reticulum. This second route may supplement this pathway. All membrane-localized enzymes are coloured dark green in the image. First, dihydroxyacetone phosphate (or glycerone phosphate) from glycolysis is used by the cytosolic enzyme glycerol-3-phosphate dehydrogenase [NAD(+)] to synthesize sn-glycerol 3-phosphate. Second, the mitochondrial outer membrane enzyme glycerol-3-phosphate acyltransferase esterifies an acyl-group to the sn-1 position of sn-glycerol 3-phosphate to form 1-acyl-sn-glycerol 3-phosphate (lysophosphatidic acid or LPA). Third, the enzyme 1-acyl-sn-glycerol-3-phosphate acyltransferase converts LPA into phosphatidic acid (PA or 1,2-diacyl-sn-glycerol 3-phosphate) by esterifying an acyl-group to the sn-2 position of the glycerol backbone. PA is then transferred to the inner mitochondrial membrane to continue cardiolipin synthesis. Fourth, magnesium-dependent phosphatidate cytidylyltransferase catalyzes the conversion of PA into CDP-diacylglycerol. Fifth, CDP-diacylglycerol--glycerol-3-phosphate 3-phosphatidyltransferase synthesizes phosphatidylglycerophosphate (PGP). Sixth, phosphatidylglycerophosphatase and protein-tyrosine phosphatase dephosphorylates PGP to form phosphatidylglycerol (PG). Last, cardiolipin synthase catalyzes the synthesis of cardiolipin by transferring a phosphatidyl group from a second CDP-diacylglycerol to PG. It requires a divalent metal cation cofactor.

## References
PMID 15057822, PMID 22673903, PMID 15489334, PMID 15632090